Respiratory chain in an organism or community that the file does not name
Subsystem of BiGG (Jingyi-Cai/OptME), a genome-scale metabolic model of an organism or community that the file does not name. It holds 8 reactions.
The model file names no subsystems; reactions are grouped by the subsystem or pathway that their identifiers have in BiGG, VMH, KEGG or MetaCyc, so a group may be only a fragment of its pathway.

reaction | equation | compartment | EC | gene rule | PMID
FRDO | Reduced ferredoxin + NADP+ -> Oxidized ferredoxin + H+ + NADPH | cytosol | 1.18.1.2 | - | - Closed in the default model.
CYOO HP | 4 Ferrocytochrome c-553 [cytosol] + 5.98 H+ [cytosol] + O2 [cytosol] -> 4 Ferricytochrome c-553 [cytosol] + 1.99 H2O [cytosol] + 2 H+ [extracellular space] + 0.005 Superoxide anion [cytosol] | several | - | - | -
BC10 new | 2 Ferricytochrome c-553 [cytosol] + 2 H+ [cytosol] + Menaquinol 6 [cytosol] -> 2 Ferrocytochrome c-553 [cytosol] + 4 H+ [extracellular space] + Menaquinone 6 [cytosol] | several | - | - | -
FADOX | FADH2 + Menaquinone 6 -> FAD + Menaquinol 6 | cytosol | - | - | -
LDH D1 | D-Lactate + Menaquinone 6 -> Menaquinol 6 + Pyruvate | cytosol | - | - | -
NDH 1 | 3 H+ [cytosol] + Menaquinone 6 [cytosol] + NADPH [cytosol] -> 2 H+ [extracellular space] + Menaquinol 6 [cytosol] + NADP+ [cytosol] | several | - | - | -
HYDA1 | Hydrogen [extracellular space] + 2 H+ [cytosol] + Menaquinone 6 [cytosol] -> 2 H+ [extracellular space] + Menaquinol 6 [cytosol] | several | - | - | -
NADPHQR | H+ + Menaquinone 6 + NADPH -> Menaquinol 6 + NADP+ | cytosol | - | - | -